Tetracycline biosynthesis in Chlamydia psittaci NJ1
Subsystem of Path2Models BMID000000142543, a genome-scale metabolic model of Chlamydia psittaci NJ1. It holds 1 reaction and 4 genes.
The model assigns no subsystems; reactions are grouped by the KEGG pathway of their KEGG reaction, so a group may be only a fragment of its pathway. Arrows are two-way because the pipeline did not curate directions.

1. Acetyl-CoA:carbon-dioxide ligase (ADP-forming), EC 6.4.1.2
   H(+) + malonyl-CoA(5-) + ADP + phosphate ⇌ acetyl-CoA(4-) + ATP + bicarbonate  (intracellular)
   Genes: B712_0376 or B712_0412 or B712_0602 or B712_0603

Genes: B712_0376, B712_0412, B712_0602, B712_0603